Pentose phosphate pathway in Geobacter sulfurreducens (strain ATCC 51573 / DSM 12127 / PCA)
Subsystem of Path2Models BMID000000140562, a genome-scale metabolic model of Geobacter sulfurreducens (strain ATCC 51573 / DSM 12127 / PCA). It holds 16 reactions and 26 genes.
The model assigns no subsystems; reactions are grouped by the KEGG pathway of their KEGG reaction, so a group may be only a fragment of its pathway. Arrows are two-way because the pipeline did not curate directions.

- H(+) + D-fructofuranose 1,6-bisphosphate(4-) + ADP <=> ATP + beta-D-fructofuranose 6-phosphate(2-) in the intracellular. ATP:D-fructose-6-phosphate 1-phosphotransferase (EC 2.7.1.11), encoded by GSU1703 or GSU2068 or GSU1651 or MetaCyc_GH27_2098_MONOMER or MetaCyc_GH27_1720_MONOMER.
- H2O + D-fructofuranose 1,6-bisphosphate(4-) <=> beta-D-fructofuranose 6-phosphate(2-) + phosphate in the intracellular. D-Fructose-1,6-bisphosphate 1-phosphohydrolase (EC 3.1.3.11), encoded by GSU1651 or GSU1703 or GSU2068 or MetaCyc_GH27_1668_MONOMER.
- beta-D-fructofuranose 6-phosphate(2-) <=> alpha-D-glucose 6-phosphate(2-) in the intracellular. alpha-D-Glucose 6-phosphate ketol-isomerase (EC 5.3.1.9), encoded by GSU1311 or MetaCyc_GH27_1320_MONOMER.
- alpha-D-glucose 6-phosphate(2-) <=> beta-D-glucose 6-phosphate(2-) in the intracellular. alpha-D-Glucose 6-phosphate ketol-isomerase (EC 5.1.3.15, 5.3.1.9), encoded by GSU1311.
- D-xylulose 5-phosphate(2-) + D-erythrose 4-phosphate(2-) <=> D-glyceraldehyde 3-phosphate + beta-D-fructofuranose 6-phosphate(2-) in the intracellular. D-Fructose 6-phosphate:D-glyceraldehyde-3-phosphate glycolaldehyde transferase (EC 2.2.1.1), encoded by GSU2918 or GSU2919 or GSU3423 or MetaCyc_GH27_2959_MONOMER or MetaCyc_GH27_2960_MONOMER or MetaCyc_GH27_3463_MONOMER.
- H2O + NADP(+) + D-glyceraldehyde 3-phosphate <=> 2 H(+) + 3-phospho-D-glycerate + NADPH in the intracellular. D-glyceraldehyde 3-phosphate:NADP+ oxidoreductase (EC 1.2.1.9), encoded by GSU0818 or GSU0910 or GSU2191.
- sedoheptulose 7-phosphate(2-) + D-glyceraldehyde 3-phosphate <=> D-xylulose 5-phosphate(2-) + D-ribose 5-phosphate in the intracellular. Sedoheptulose-7-phosphate:D-glyceraldehyde-3-phosphate glycolaldehyde transferase (EC 2.2.1.1), encoded by GSU2918 or GSU2919 or GSU3423 or MetaCyc_GH27_2959_MONOMER or MetaCyc_GH27_2960_MONOMER or MetaCyc_GH27_3463_MONOMER.
- H(+) + AMP + 5-phosphoribosyl diphosphate <=> ATP + D-ribose 5-phosphate in the intracellular. ATP:D-ribose-5-phosphate diphosphotransferase (EC 2.7.6.1), encoded by GSU0661 or MetaCyc_GH27_670_MONOMER.
- D-ribulose 5-phosphate(2-) <=> D-ribose 5-phosphate in the intracellular. D-ribose-5-phosphate aldose-ketose-isomerase (EC 5.3.1.20, 5.3.1.6), encoded by GSU1606 or MetaCyc_GH27_1623_MONOMER.
- D-xylulose 5-phosphate(2-) <=> D-ribulose 5-phosphate(2-) in the intracellular. D-Ribulose-5-phosphate 3-epimerase (EC 5.1.3.1), encoded by GSU3374 or MetaCyc_GH27_3413_MONOMER.
- D-erythrose 4-phosphate(2-) + beta-D-fructofuranose 6-phosphate(2-) <=> sedoheptulose 7-phosphate(2-) + D-glyceraldehyde 3-phosphate in the intracellular. sedoheptulose-7-phosphate:D-glyceraldehyde-3-phosphate glyceronetransferase (EC 2.2.1.2), encoded by GSU2977.
- D-fructofuranose 1,6-bisphosphate(4-) <=> D-glyceraldehyde 3-phosphate + glycerone phosphate in the intracellular. D-fructose-1,6-bisphosphate D-glyceraldehyde-3-phosphate-lyase (glycerone-phosphate-forming) (EC 4.1.2.13), encoded by MetaCyc_GH27_1254_MONOMER.
- H(+) + AMP + D-fructofuranose 1,6-bisphosphate(4-) <=> ADP + beta-D-fructofuranose 6-phosphate(2-) in the intracellular. ADP:D-fructose-6-phosphate 1-phosphotransferase (EC 2.7.1.146), encoded by GSU1651 or GSU1703 or GSU2068.
- H(+) + reduced ferredoxin + D-glycerate <=> oxidized ferredoxin + H2O + D-glyceraldehyde in the intracellular. glyceraldehyde ferredoxin oxidoreductase (EC 1.2.7.5), encoded by GSU0910 or GSU2191.
- H(+) + D-glucono-1,5-lactone + NADPH <=> beta-D-glucose + NADP(+) in the intracellular. beta-D-Glucose:NADP+ 1-oxoreductase (EC 1.1.1.119, 1.1.1.47), encoded by MetaCyc_GH27_705_MONOMER.
- H2O + D-glucono-1,5-lactone <=> H(+) + D-gluconate in the intracellular. D-Glucono-1,5-lactone lactonohydrolase (EC 3.1.1.17), no gene assigned.